Glutamate metabolism in Staphylococcus aureus subsp aureus EMRSA16
Subsystem of AGORA2 Staphylococcus aureus subsp aureus EMRSA16, a genome-scale metabolic model of Staphylococcus aureus subsp aureus EMRSA16, version 2.01. It holds 7 reactions and 8 genes.

1. 1-pyrroline-5-carboxylate dehydrogenase (P5CD), EC 1.5.1.12
   1-Pyrroline-5-carboxylate + 2 H2O + NAD+ => L-glutamate + H+ + NADH  (cytosol)
   Genes: SIAG_RS17595
   MetaNetX MNXR69619

2. Glutamine Synthetase (GLNS), EC 6.3.1.2
   ATP + L-glutamate + Ammonium => ADP + L-glutamine + H+ + phosphate  (cytosol)
   Genes: 585154.3.1539_18.peg
   Rhea 16172; KEGG R00253; MetaNetX MNXR100024

3. L-Glutamate:NADP+ oxidoreductase (transaminating) (GLUOX), EC 1.4.1.13
   2 L-glutamate + NADP+ <=> 2-Oxoglutarate + L-glutamine + H+ + NADPH  (cytosol)
   Genes: SIAG_RS07140 and SIAG_RS07135
   MetaNetX MNXR31609

4. D-alanine transaminase (ALATA_D), EC 2.6.1.21
   2-Oxoglutarate + D-alanine <=> D-Glutamate + Pyruvate  (cytosol)
   Genes: SIAG_RS13535
   MetaNetX MNXR629

5. glutamate racemase (GLUR), EC 5.1.1.3
   D-Glutamate <=> L-glutamate  (cytosol)
   Genes: 585154.3.1377.peg
   MetaNetX MNXR31606

6. glutamate synthase (NADH2) (GLUSx), EC 1.4.1.13
   2-Oxoglutarate + L-glutamine + H+ + NADH => 2 L-glutamate + NAD+  (cytosol)
   Genes: 585154.3.426_1.peg or 585154.3.427_2.peg
   MetaNetX MNXR31608

7. 1-pyrroline-5-carboxylate dehydrogenase (PUTA3), EC 1.5.1.12
   L-Glutamate 5-semialdehyde + H2O + NAD+ => L-glutamate + 2 H+ + NADH  (cytosol)
   Genes: SIAG_RS17595
   MetaNetX MNXR32297

Genes: SIAG_RS13535, 585154.3.1539_18.peg, SIAG_RS07140, SIAG_RS07135, 585154.3.1377.peg, 585154.3.426_1.peg, 585154.3.427_2.peg, SIAG_RS17595